One subsystem of Stanieria-Cyanosphaera (paromita98/RECONSTRUCTION-OF-GENOME-SCALE-METABOLIC-MODEL), a genome-scale metabolic model of Stanieria cyanosphaera: 17 reactions and 2 genes.

- ATP + 2'-Deoxy-5-hydroxymethylcytidine-5'-diphosphate <=> ADP + 2'-Deoxy-5-hydroxymethylcytidine-5'-triphosphate in the cytosol. ATP:2'-deoxy-5-hydroxymethylcytidine-5'-diphosphate phosphotransferase (EC 2.7.4.6), no gene assigned. KEGG R00139; MetaNetX MNXR106405.
- ATP + UDP <=> ADP + UTP in the cytosol. ATP:UDP phosphotransferase (EC 2.7.4.6), no gene assigned. KEGG R00156; MetaNetX MNXR101935.
- ATP + GDP <=> ADP + GTP in the cytosol. ATP:GDP phosphotransferase (EC 2.7.4.6), no gene assigned. KEGG R00330; MetaNetX MNXR96119.
- ATP + NDP <=> ADP + NTP in the cytosol. ATP:nucleoside-diphosphate phosphotransferase (EC 2.7.4.6), no gene assigned. KEGG R00331; MetaNetX MNXR106478.
- ATP + CDP <=> ADP + CTP in the cytosol. ATP:CDP phosphotransferase (EC 2.7.4.6), no gene assigned. KEGG R00570; MetaNetX MNXR101936.
- ATP + IDP <=> ADP + ITP in the cytosol. ATP:IDP phosphotransferase (EC 2.7.4.6), no gene assigned. KEGG R00722; MetaNetX MNXR101941.
- ATP + dTDP <=> ADP + TTP in the cytosol. ATP:dTDP phosphotransferase (EC 2.7.4.6), no gene assigned. KEGG R02093; MetaNetX MNXR101937.
- ATP + dIDP <=> ADP + dITP in the cytosol. ATP:dIDP phosphotransferase (EC 2.7.4.6), no gene assigned. KEGG R03530; MetaNetX MNXR101934.
- ATP + dADP <=> ADP + dATP in the cytosol. ATP:dADP phosphotransferase (EC 2.7.4.6), no gene assigned. KEGG R01137; MetaNetX MNXR101940.
- ATP + dGDP <=> ADP + dGTP in the cytosol. ATP:dGDP phosphotransferase (EC 2.7.4.6), no gene assigned. KEGG R01857; MetaNetX MNXR96118.
- ATP + dCDP <=> ADP + dCTP in the cytosol. ATP:dCDP phosphotransferase (EC 2.7.4.6), no gene assigned. KEGG R02326; MetaNetX MNXR101939.
- ATP + dUDP <=> ADP + dUTP in the cytosol. ATP:dUDP phosphotransferase (EC 2.7.4.6), no gene assigned. KEGG R02331; MetaNetX MNXR101938.
- ADP + trdrd => H2O + dADP + trdox in the cytosol. 2'-Deoxyadenosine 5'-diphosphate:oxidized-thioredoxin 2'-oxidoreductase (EC 1.17.4.1), encoded by NC_019748_1_3769326_3771527 and NC_019748_1_3772495_3773493. KEGG R02017; MetaNetX MNXR104060.
- H2O + trdox + 2'-Deoxyribonucleoside diphosphate <=> trdrd + Ribonucleoside diphosphate in the cytosol. 2'-Deoxyribonucleoside diphosphate:oxidized-thioredoxin 2'-oxidoreductase (EC 1.17.4.1), encoded by NC_019748_1_3769326_3771527 and NC_019748_1_3772495_3773493. KEGG R04294; MetaNetX MNXR108790.
- GDP + trdrd => H2O + dGDP + trdox in the cytosol. 2'-Deoxyguanosine 5'-diphosphate:oxidized-thioredoxin 2'-oxidoreductase (EC 1.17.4.1), encoded by NC_019748_1_3769326_3771527 and NC_019748_1_3772495_3773493. KEGG R02019; MetaNetX MNXR104062.
- UDP + trdrd => H2O + dUDP + trdox in the cytosol. 2'-Deoxyuridine 5'-diphosphate:oxidized-thioredoxin 2'-oxidoreductase (EC 1.17.4.1), encoded by NC_019748_1_3769326_3771527 and NC_019748_1_3772495_3773493. KEGG R02018; MetaNetX MNXR104066.
- CDP + trdrd => H2O + dCDP + trdox in the cytosol. 2'-Deoxycytidine diphosphate:oxidized-thioredoxin 2'-oxidoreductase (EC 1.17.4.1), encoded by NC_019748_1_3769326_3771527 and NC_019748_1_3772495_3773493. KEGG R02024; MetaNetX MNXR104064.

Genes: NC_019748_1_3769326_3771527, NC_019748_1_3772495_3773493

Subsystem: adenosine deoxyribonucleotides de novo biosynthesis II